tryptophan synthesis in Arabidopsis thaliana
Subsystem of ArabidopsisCoreModel (emilpaulitz/PCM), a genome-scale metabolic model of Arabidopsis thaliana. It holds 15 reactions and 13 genes.

- Chorismate + L-Glutamine => pmet_ANTS in the chloroplast. ANT synthase (arm), encoded by (AT1G24807 and AT3G55870) or (AT1G24807 and ASA1) or (AT1G24807 and ASA2).
- pmet_ANTS [chloroplast] + 0.00047893 prot_P32068 [cytosol] => H+ [chloroplast] + Pyruvate [chloroplast] + L-Glutamate [chloroplast] + Anthranilate [chloroplast]. ANT synthase (No1), encoded by ASA1.
- 5-Phosphoribosyl 1-pyrophosphate [chloroplast] + Anthranilate [chloroplast] + 9.5785e-05 prot_Q02166 [cytosol] => H+ [chloroplast] + Diphosphate [chloroplast] + 5-Phosphoribosyl-anthranilate [chloroplast]. ANT PR-transferase (No1), encoded by TRP1.
- 5-Phosphoribosyl-anthranilate => pmet_PRANTI in the chloroplast. PR-ANT isomerase (arm), encoded by PAI2 or PAI3 or PAI1.
- pmet_PRANTI [chloroplast] + 4.0258e-06 prot_Q42527 [cytosol] => 1-(2-Carboxyphenylamino)-1-deoxy-D-ribulose 5-phosphate [chloroplast]. PR-ANT isomerase (No1), encoded by PAI2.
- H+ [chloroplast] + 1-(2-Carboxyphenylamino)-1-deoxy-D-ribulose 5-phosphate [chloroplast] + 2.5025e-05 prot_P49572 [cytosol] => H2O [chloroplast] + CO2 [chloroplast] + Indole-glycerol 3-phosphate [chloroplast]. Ind-GP synthase (No1), encoded by AT2G04400.
- Indole-glycerol 3-phosphate => pmet_IndGPL in the chloroplast. Ind-GP lyase (arm), encoded by TSA1 or AT4G02610.
- pmet_IndGPL [chloroplast] + 4.2409e-05 prot_Q42529 [cytosol] => D-Glyceraldehyde 3-phosphate [chloroplast] + Indole [chloroplast]. Ind-GP lyase (No1), encoded by TSA1.
- L-Serine + Indole => pmet_TrpS in the chloroplast. Trp synthase (arm), encoded by (TSA1 and TSB2) or (TSA1 and TSB1).
- 0.017921 prot_Q42529 [cytosol] + pmet_TrpS [chloroplast] + 0.017921 prot_P25269 [cytosol] => H2O [chloroplast] + L-Tryptophan [chloroplast]. Trp synthase (No1), encoded by TSA1 and TSB2.
- 0.017921 prot_Q42529 [cytosol] + pmet_TrpS [chloroplast] + 0.017921 prot_P14671 [cytosol] => H2O [chloroplast] + L-Tryptophan [chloroplast]. Trp synthase (No2), encoded by TSA1 and TSB1.
- pmet_IndGPL [chloroplast] + 4.2409e-05 prot_O22765 [cytosol] => D-Glyceraldehyde 3-phosphate [chloroplast] + Indole [chloroplast]. Ind-GP lyase (No2), encoded by AT4G02610.
- pmet_PRANTI [chloroplast] + 4.0258e-06 prot_Q8LPI9 [cytosol] => 1-(2-Carboxyphenylamino)-1-deoxy-D-ribulose 5-phosphate [chloroplast]. PR-ANT isomerase (No2), encoded by PAI3.
- pmet_PRANTI [chloroplast] + 4.0258e-06 prot_Q42440 [cytosol] => 1-(2-Carboxyphenylamino)-1-deoxy-D-ribulose 5-phosphate [chloroplast]. PR-ANT isomerase (No3), encoded by PAI1.
- pmet_ANTS [chloroplast] + 0.00047893 prot_P32069 [cytosol] => H+ [chloroplast] + Pyruvate [chloroplast] + L-Glutamate [chloroplast] + Anthranilate [chloroplast]. ANT synthase (No2), encoded by ASA2.

Genes: AT1G24807, AT3G55870, ASA1, ASA2, TRP1, PAI2, PAI3, PAI1, AT2G04400, TSA1, AT4G02610, TSB2, TSB1